A KEGG organism pathway
Organism: Haemophilus influenzae PittGG (nontypeable) (Prokaryotes > Bacteria > other Gammaproteobacteria > Haemophilus)
The steps and any description are KEGG's general ones. This genome's genes are matched to them by orthology.
Only part of this genome's gene assignments is listed here.

## Reaction sequence 1
(1) L-Serine <=> O-Acetyl-L-serine. L-Serine + Acetyl-CoA <=> O-Acetyl-L-serine + CoA (R00586, EC 2.3.1.30). Catalysed by serine O-acetyltransferase: cysE (CGSHiGG_06970).
(2) O-Acetyl-L-serine + Hydrogen sulfide => L-Cysteine. O-Acetyl-L-serine + Hydrogen sulfide <=> L-Cysteine + Acetate (R00897, EC 2.5.1.47). Catalysed by cysteine synthase: CGSHiGG_09165.

## Reaction sequence 2 (genes listed for only part of it)
(1) L-Aspartate => 4-Phospho-L-aspartate. Reaction R00480.
(2) 4-Phospho-L-aspartate => L-Aspartate 4-semialdehyde. L-Aspartate 4-semialdehyde + Orthophosphate + NADP+ <=> 4-Phospho-L-aspartate + NADPH + H+ (R02291, EC 1.2.1.11). Catalysed by aspartate-semialdehyde dehydrogenase: CGSHiGG_06505.
(3) L-Aspartate 4-semialdehyde <=> L-Homoserine. Reaction R01773 or R01775.
(4) L-Homoserine <=> O-Succinyl-L-homoserine. Succinyl-CoA + L-Homoserine <=> CoA + O-Succinyl-L-homoserine (R01777, EC 2.3.1.46). Catalysed by homoserine O-acetyltransferase/O-succinyltransferase: CGSHiGG_01685.
(5) O-Succinyl-L-homoserine => L-Cystathionine. Reaction R03260.
(6) From the product of step 3: L-Homoserine => O-Phospho-L-homoserine. ATP + L-Homoserine <=> ADP + O-Phospho-L-homoserine (R01771, EC 2.7.1.39). Catalysed by homoserine kinase: CGSHiGG_02990.
(7) O-Phospho-L-homoserine => L-Cystathionine. Reaction R13363.
(8) L-Cystathionine => L-Homocysteine. L-Cystathionine + H2O <=> L-Homocysteine + Ammonia + Pyruvate (R01286, EC 4.4.1.13). Catalysed by cysteine-S-conjugate beta-lyase: CGSHiGG_03195; cysteine-S-conjugate beta-lyase: CGSHiGG_09195.
(9) L-Homocysteine => L-Methionine. 5-Methyltetrahydropteroyltri-L-glutamate + L-Homocysteine <=> Tetrahydropteroyltri-L-glutamate + L-Methionine (R04405, EC 2.1.1.14). Catalysed by 5-methyltetrahydropteroyltriglutamate--homocysteine methyltransferase: CGSHiGG_02260.

## Reaction sequence 3 (genes listed for only part of it)
(1) L-Methionine => S-Adenosyl-L-methionine. Orthophosphate + Diphosphate + S-Adenosyl-L-methionine <=> ATP + L-Methionine + H2O (R00177, EC 2.5.1.6). Catalysed by S-adenosylmethionine synthetase: CGSHiGG_09560.
(2) S-Adenosyl-L-methionine => S-Adenosyl-L-homocysteine. Reaction R10404.
(3) S-Adenosyl-L-homocysteine => S-Ribosyl-L-homocysteine. S-Adenosyl-L-homocysteine + H2O <=> S-Ribosyl-L-homocysteine + Adenine (R00194, EC 3.2.2.9). Catalysed by adenosylhomocysteine nucleosidase: CGSHiGG_09810.
(4) S-Ribosyl-L-homocysteine => L-Homocysteine. S-Ribosyl-L-homocysteine <=> (S)-4,5-Dihydroxypentane-2,3-dione + L-Homocysteine (R01291, EC 4.4.1.21). Catalysed by S-ribosylhomocysteine lyase: CGSHiGG_05710.
(5) L-Homocysteine => L-Cystathionine. Reaction R10305.
(6) L-Cystathionine <=> L-Cysteine. Reaction R01001.

## Further reactions
* 5'-Methylthioadenosine => 5-Methylthio-D-ribose. 5'-Methylthioadenosine + H2O <=> Adenine + 5-Methylthio-D-ribose (R01401, EC 3.2.2.9). Catalysed by adenosylhomocysteine nucleosidase: CGSHiGG_09810.
* 5'-Methylthioadenosine => S-Methyl-5-thio-D-ribose 1-phosphate. 5'-Methylthioadenosine + Orthophosphate <=> Adenine + S-Methyl-5-thio-D-ribose 1-phosphate (R01402, EC 2.4.2.28). Catalysed by purine-nucleoside/S-methyl-5'-thioadenosine phosphorylase / adenosine deaminase: CGSHiGG_03470.
* S-Adenosyl-L-methionine => S-Adenosyl-L-homocysteine. S-Adenosyl-L-methionine + DNA cytosine <=> S-Adenosyl-L-homocysteine + 5-Methylcytosine in DNA (R04858, EC 2.1.1.37). Catalysed by DNA (cytosine-5)-methyltransferase 1: CGSHiGG_00545, CGSHiGG_05020.
* L-Homoserine => O-Acetyl-L-homoserine. Acetyl-CoA + L-Homoserine <=> CoA + O-Acetyl-L-homoserine (R01776, EC 2.3.1.31). Catalysed by homoserine O-acetyltransferase/O-succinyltransferase: CGSHiGG_01685.
* 2-Oxobutanoate <=> (S)-2-Aminobutanoate. (S)-2-Aminobutanoate + 2-Oxoglutarate <=> 2-Oxobutanoate + L-Glutamate (R10991, EC 2.6.1.42). Catalysed by branched-chain amino acid aminotransferase: CGSHiGG_09675.
* L-Cysteine <=> Pyruvate. L-Cysteine + H2O <=> Hydrogen sulfide + Pyruvate + Ammonia (R00782, EC 4.4.1.13). Catalysed by cysteine-S-conjugate beta-lyase: CGSHiGG_03195; cysteine-S-conjugate beta-lyase: CGSHiGG_09195.
* 3-Sulfino-L-alanine => 3-Sulfinylpyruvate. 3-Sulfino-L-alanine + 2-Oxoglutarate <=> 3-Sulfinylpyruvate + L-Glutamate (R02619, EC 2.6.1.1). Catalysed by aspartate aminotransferase: CGSHiGG_10005.
* L-Cysteine <=> Mercaptopyruvate. L-Cysteine + 2-Oxoglutarate <=> Mercaptopyruvate + Glutamate (R00896, EC 2.6.1.1). Catalysed by aspartate aminotransferase: CGSHiGG_10005.
* L-Cysteate <=> 3-Sulfopyruvate. L-Cysteate + 2-Oxoglutarate <=> 3-Sulfopyruvate + L-Glutamate (R02433, EC 2.6.1.1). Catalysed by aspartate aminotransferase: CGSHiGG_10005.
* L-Cystine => Thiocysteine. L-Cystine + H2O <=> Pyruvate + Ammonia + Thiocysteine (R02408, EC 4.4.1.13). Catalysed by cysteine-S-conjugate beta-lyase: CGSHiGG_03195; cysteine-S-conjugate beta-lyase: CGSHiGG_09195.
* O-Phospho-L-serine <=> 3-Phosphonooxypyruvate. O-Phospho-L-serine + 2-Oxoglutarate <=> 3-Phosphonooxypyruvate + L-Glutamate (R04173, EC 2.6.1.52). Catalysed by phosphoserine aminotransferase: CGSHiGG_09535.
* 3-Phosphonooxypyruvate <=> 3-Phospho-D-glycerate. 3-Phospho-D-glycerate + NAD+ <=> 3-Phosphonooxypyruvate + NADH + H+ (R01513, EC 1.1.1.95). Catalysed by D-3-phosphoglycerate dehydrogenase / 2-oxoglutarate reductase: CGSHiGG_05565.
* O-Phospho-L-serine => L-Cysteine. O-Phospho-L-serine + Hydrogen sulfide <=> L-Cysteine + Orthophosphate (R07274, EC 2.5.1.47). Catalysed by cysteine synthase: CGSHiGG_09165.
* (2R)-3-Sulfolactate <=> 3-Sulfopyruvate. (2R)-3-Sulfolactate + NAD+ <=> 3-Sulfopyruvate + NADH + H+ (R07136, EC 1.1.1.37). Catalysed by malate dehydrogenase: CGSHiGG_09775.

Name of this pathway: Cysteine and methionine metabolism - Haemophilus influenzae PittGG (nontypeable)
KEGG pathway hiq00270
Class: Metabolism > Amino acid metabolism

Cysteine and methionine are sulfur-containing amino acids. Cysteine is synthesized from serine through different pathways in different organism groups. In bacteria and plants, cysteine is converted from serine (via acetylserine) by transfer of hydrogen sulfide. In animals, methionine-derived homocysteine is used as sulfur source and its condensation product with serine (cystathionine) is converted to cysteine. Cysteine is metabolized to pyruvate in multiple routes. Methionine is an essential amino acid, which animals cannot synthesize. In bacteria and plants, methionine is synthesized from aspartate. S-Adenosylmethionine (SAM), synthesized from methionine and ATP, is a methyl group donor in many important transfer reactions including DNA methylation for regulation of gene expression. SAM may also be used to regenerate methionine in the methionine salvage pathway.

## Modules complete in this genome
* Cysteine biosynthesis, serine => cysteine (M00021)
